(-)-dehydrodiconiferyl alcohol degradation in an organism or community that the file does not name
Subsystem of MGYG000314960.gff (ParkinsonLab/ChickenGIT_modeling), a genome-scale metabolic model of an organism or community that the file does not name. It holds 5 reactions and 1 gene.

1. Benzaldehyde:NAD+ oxidoreductase (rxn01032_c0), EC 1.2.1.28
   H2O + NAD + Benzaldehyde ⇌ 2 H+ + NADH + Benzoate  (cytosol)
   Genes: MGYG000314960_4_14724_16154

2. Gentisate aldehyde:NAD+ oxidoreductase (rxn01918_c0), EC 1.2.1.29
   H2O + NAD + Gentisate aldehyde ⇌ 2 H+ + NADH + Gentisate  (cytosol)
   Genes: MGYG000314960_4_14724_16154

3. 4-Hydroxyphenylacetaldehyde:NAD+ oxidoreductase (rxn01943_c0), EC 1.2.1.29
   H2O + NAD + 4-Hydroxyphenylacetaldehyde ⇌ 2 H+ + NADH + 4-Hydroxyphenylacetate  (cytosol)
   Genes: MGYG000314960_4_14724_16154

4. 3,4-Dihydroxyphenylacetaldehyde:NAD+ oxidoreductase (rxn02364_c0), EC 1.2.1.3, 1.1.1.70
   H2O + NAD + Protocatechuatealdehyde ⇌ 2 H+ + NADH + Homoprotocatechuate  (cytosol)
   Genes: MGYG000314960_4_14724_16154

5. p-cumic aldehyde:NAD+ oxidoreductase (rxn03550_c0), EC 1.2.1.29
   H2O + NAD + Cuminaldehyde ⇌ 2 H+ + NADH + p-Cumate  (cytosol)
   Genes: MGYG000314960_4_14724_16154